AGORA2 Staphylococcus aureus 930918 3: Pyruvate metabolism
Organism: Staphylococcus aureus 930918 3
21 reactions and 24 genes.

1. aldehyde dehydrogenase (aminoacetaldehyde, nad[c]), EC 1.2.1.3
   Aminoacetaldehyde + Water + Nicotinamide adenine dinucleotide <-> Glycine + 2 proton + Nicotinamide adenine dinucleotide - reduced  (cytosol)
   Genes: SA930_RS10660 or SA930_RS09430

2. acetoin dehydrogenase, EC 1.1.1.5
   (R)-Acetoin + Nicotinamide adenine dinucleotide -> Diacetyl + proton + Nicotinamide adenine dinucleotide - reduced  (cytosol)
   Genes: SA930_RS06060

3. 2-Oxogluterate synthase, EC 1.2.4.2, 1.8.1.4, 2.3.1.61
   Carbon dioxide + Nicotinamide adenine dinucleotide - reduced + Succinyl-CoA -> 2-Oxoglutarate + Coenzyme A + Nicotinamide adenine dinucleotide  (cytosol)
   Genes: SA930_RS12905 or SA930_RS12900

4. alcohol dehydrogenase (glycerol), EC 1.1.1.1
   D-Glyceraldehyde + proton + Nicotinamide adenine dinucleotide - reduced <-> Glycerol + Nicotinamide adenine dinucleotide  (cytosol)
   Genes: SA930_RS00005 or SA930_RS04995

5. Dihydroxyacetone phosphotransferase, EC 2.7.1.121
   glycerone + Phosphoenolpyruvate -> Dihydroxyacetone phosphate + Pyruvate  (cytosol)
   Genes: SA930_RS03950 or SA930_RS03950 or SA930_RS03945 or SA930_RS03940

6. D-Lactate Dehydrogenase, EC 1.1.1.28
   D-lactate + Nicotinamide adenine dinucleotide <-> proton + Nicotinamide adenine dinucleotide - reduced + Pyruvate  (cytosol)
   Genes: SA930_RS02220 or SA930_RS08500

7. pyruvate formate lyase, EC 2.3.1.54
   Coenzyme A + Pyruvate -> Acetyl-CoA + Formate  (cytosol)
   Genes: SA930_RS00360 or SA930_RS00365

8. acetaldehyde dehydrogenase (acetylating), EC 1.2.1.10
   Acetaldehyde + Coenzyme A + Nicotinamide adenine dinucleotide <-> Acetyl-CoA + proton + Nicotinamide adenine dinucleotide - reduced  (cytosol)
   Genes: SA930_RS00005

9. Acetyl-CoA:carbon-dioxide ligase (ADP-forming), EC 6.4.1.2
   Acetyl-CoA + Carboxybiotin-carboxyl-carrier protein -> Holocarboxylase (biotin covalent bound to Lys residue of apoC) + Malonyl-CoA  (cytosol)
   Genes: SA930_RS04480 and SA930_RS04485

10. phosphotransacetylase, EC 2.3.1.8
   Acetyl-CoA + hydrogenphosphate <-> Acetyl phosphate + Coenzyme A  (cytosol)
   Genes: SA930_RS05135

11. acetate kinase, EC 2.7.2.1
   Acetate + ATP <-> Acetyl phosphate + ADP  (cytosol)

12. acylphosphatase (2), EC 3.6.1.7
   Acetyl phosphate + Water -> Acetate + proton + hydrogenphosphate  (cytosol)
   Genes: SA930_RS12600

13. pyruvate oxidase, EC 1.2.2.2
   Water + Pyruvate + Ubiquinone-8 -> Acetate + Carbon dioxide + Ubiquinol-8  (cytosol)
   Genes: SA930_RS02100 or SA930_RS02100

14. pyruvate decarboxylase, EC 4.1.1.1
   proton + Pyruvate -> Acetaldehyde + Carbon dioxide  (cytosol)
   Genes: SA930_RS00200

15. Hydroxyacylglutathione Hydrolase, EC 3.1.2.6
   Water + (R)-S-lactoylglutathionate(1-) -> Reduced glutathione + proton + D-lactate  (cytosol)
   Genes: SA930_RS01185

16. D-Lactate dehydrogenase irreversible, EC 1.1.2.4, 1.1.2.5
   2 Ferricytochrome c + D-lactate -> 2 Ferrocytochrome C + 2 proton + Pyruvate  (cytosol)
   Genes: SA930_RS02220 or SA930_RS08500

17. D-lactate dehydrogenase, EC 1.1.2.4
   D-lactate + Ubiquinone-8 -> Pyruvate + Ubiquinol-8  (cytosol)
   Genes: SA930_RS08500 or SA930_RS02220

18. Lactaldehyde Dehydrogenase, EC 1.2.1.22
   Water + (S)-lactaldehyde + Nicotinamide adenine dinucleotide -> 2 proton + L-lactate + Nicotinamide adenine dinucleotide - reduced  (cytosol)
   Genes: SA930_RS00100

19. L-Lactate dehydrogenase, irreversible
   2 Ferricytochrome c + L-lactate -> 2 Ferrocytochrome C + 2 proton + Pyruvate  (cytosol)
   Genes: SA930_RS00455 or SA930_RS02430

20. L-Lactate dehydrogenase (ubiquinone), EC 1.1.2.3
   L-lactate + Ubiquinone-8 -> Pyruvate + Ubiquinol-8  (cytosol)
   Genes: SA930_RS00455 or SA930_RS02430

21. L-Lactate dehydrogenase (menaquinone), EC 1.1.2.3
   L-lactate + Menaquinone 8 -> Menaquinol 8 + Pyruvate  (cytosol)
   Genes: SA930_RS02430 or SA930_RS00455